Fatty acid metabolism - Corynebacterium freneyi
KEGG pathway cfy01212
Organism: Corynebacterium freneyi (Prokaryotes > Bacteria > Actinomycetota > Corynebacterium)
Derived from the reference map by orthology, which does not show that the pathway is active here.
Class: Pathway map

Fatty acid biosynthesis, elongation (module M00083, complete in this genome)
1) Acetyl-[acyl-carrier protein] + Malonyl-[acyl-carrier protein] => Acetoacetyl-[acp]. Acetyl-[acyl-carrier protein] + Malonyl-[acyl-carrier protein] <=> Acetoacetyl-[acp] + CO2 + Acyl-carrier protein (R04355, EC 2.3.1.-). Catalysed by fatty acid synthase, bacteria type: I6L56_11760.
2) Acetoacetyl-[acp] => (3R)-3-Hydroxybutanoyl-[acyl-carrier protein]. (3R)-3-Hydroxybutanoyl-[acyl-carrier protein] + NADP+ <=> Acetoacetyl-[acp] + NADPH + H+ (R04533, EC 1.1.1.100, 2.3.1.-). Catalysed by 3-oxoacyl-[acyl-carrier protein] reductase: I6L56_06810; fatty acid synthase, bacteria type: I6L56_11760.
3) (3R)-3-Hydroxybutanoyl-[acyl-carrier protein] => But-2-enoyl-[acyl-carrier protein]. (3R)-3-Hydroxybutanoyl-[acyl-carrier protein] <=> But-2-enoyl-[acyl-carrier protein] + H2O (R04428, EC 2.3.1.-). Catalysed by fatty acid synthase, bacteria type: I6L56_11760.
4) But-2-enoyl-[acyl-carrier protein] => Butyryl-[acp]. Butyryl-[acp] + NAD+ <=> But-2-enoyl-[acyl-carrier protein] + NADH + H+ (R04429, EC 2.3.1.-). Catalysed by fatty acid synthase, bacteria type: I6L56_11760.
5) Butyryl-[acp] + Malonyl-[acyl-carrier protein] => 3-Oxohexanoyl-[acp]. Butyryl-[acp] + Malonyl-[acyl-carrier protein] <=> 3-Oxohexanoyl-[acp] + CO2 + Acyl-carrier protein (R04952, EC 2.3.1.-). Catalysed by fatty acid synthase, bacteria type: I6L56_11760.
6) 3-Oxohexanoyl-[acp] => (3R)-3-Hydroxyhexanoyl-[acyl-carrier protein]. (3R)-3-Hydroxyhexanoyl-[acyl-carrier protein] + NADP+ <=> 3-Oxohexanoyl-[acp] + NADPH + H+ (R04953, EC 1.1.1.100, 2.3.1.-). Catalysed by 3-oxoacyl-[acyl-carrier protein] reductase: I6L56_06810; fatty acid synthase, bacteria type: I6L56_11760.
7) (3R)-3-Hydroxyhexanoyl-[acyl-carrier protein] => trans-Hex-2-enoyl-[acp]. (3R)-3-Hydroxyhexanoyl-[acyl-carrier protein] <=> trans-Hex-2-enoyl-[acp] + H2O (R04954, EC 2.3.1.-). Catalysed by fatty acid synthase, bacteria type: I6L56_11760.
8) trans-Hex-2-enoyl-[acp] => Hexanoyl-[acp]. Hexanoyl-[acp] + NAD+ <=> trans-Hex-2-enoyl-[acp] + NADH + H+ (R04955, EC 2.3.1.-). Catalysed by fatty acid synthase, bacteria type: I6L56_11760.
9) Hexanoyl-[acp] + Malonyl-[acyl-carrier protein] => 3-Oxooctanoyl-[acp]. Hexanoyl-[acp] + Malonyl-[acyl-carrier protein] <=> 3-Oxooctanoyl-[acp] + CO2 + Acyl-carrier protein (R04957, EC 2.3.1.-). Catalysed by fatty acid synthase, bacteria type: I6L56_11760.
10) 3-Oxooctanoyl-[acp] => (3R)-3-Hydroxyoctanoyl-[acyl-carrier protein]. (3R)-3-Hydroxyoctanoyl-[acyl-carrier protein] + NADP+ <=> 3-Oxooctanoyl-[acp] + NADPH + H+ (R04536, EC 1.1.1.100, 2.3.1.-). Catalysed by 3-oxoacyl-[acyl-carrier protein] reductase: I6L56_06810; fatty acid synthase, bacteria type: I6L56_11760.
11) (3R)-3-Hydroxyoctanoyl-[acyl-carrier protein] => trans-Oct-2-enoyl-[acp]. (3R)-3-Hydroxyoctanoyl-[acyl-carrier protein] <=> trans-Oct-2-enoyl-[acp] + H2O (R04537, EC 2.3.1.-). Catalysed by fatty acid synthase, bacteria type: I6L56_11760.
12) trans-Oct-2-enoyl-[acp] => Octanoyl-[acp]. Octanoyl-[acp] + NAD+ <=> trans-Oct-2-enoyl-[acp] + NADH + H+ (R04958, EC 2.3.1.-). Catalysed by fatty acid synthase, bacteria type: I6L56_11760.
13) Octanoyl-[acp] + Malonyl-[acyl-carrier protein] => 3-Oxodecanoyl-[acp]. Octanoyl-[acp] + Malonyl-[acyl-carrier protein] <=> 3-Oxodecanoyl-[acp] + CO2 + Acyl-carrier protein (R04960, EC 2.3.1.-). Catalysed by fatty acid synthase, bacteria type: I6L56_11760.
14) 3-Oxodecanoyl-[acp] => (3R)-3-Hydroxydecanoyl-[acyl-carrier protein]. (3R)-3-Hydroxydecanoyl-[acyl-carrier protein] + NADP+ <=> 3-Oxodecanoyl-[acp] + NADPH (R04534, EC 1.1.1.100, 2.3.1.-). Catalysed by 3-oxoacyl-[acyl-carrier protein] reductase: I6L56_06810; fatty acid synthase, bacteria type: I6L56_11760.
15) (3R)-3-Hydroxydecanoyl-[acyl-carrier protein] => trans-Dec-2-enoyl-[acp]. (3R)-3-Hydroxydecanoyl-[acyl-carrier protein] <=> trans-Dec-2-enoyl-[acp] + H2O (R04535, EC 2.3.1.-). Catalysed by fatty acid synthase, bacteria type: I6L56_11760.
16) trans-Dec-2-enoyl-[acp] => Decanoyl-[acp]. Decanoyl-[acp] + NAD+ <=> trans-Dec-2-enoyl-[acp] + NADH + H+ (R04961, EC 2.3.1.-). Catalysed by fatty acid synthase, bacteria type: I6L56_11760.
17) Decanoyl-[acp] + Malonyl-[acyl-carrier protein] => 3-Oxododecanoyl-[acp]. Decanoyl-[acp] + Malonyl-[acyl-carrier protein] <=> 3-Oxododecanoyl-[acp] + CO2 + Acyl-carrier protein (R04963, EC 2.3.1.-). Catalysed by fatty acid synthase, bacteria type: I6L56_11760.
18) 3-Oxododecanoyl-[acp] => (3R)-3-Hydroxydodecanoyl-[acyl-carrier protein]. (3R)-3-Hydroxydodecanoyl-[acyl-carrier protein] + NADP+ <=> 3-Oxododecanoyl-[acp] + NADPH + H+ (R04964, EC 1.1.1.100, 2.3.1.-). Catalysed by 3-oxoacyl-[acyl-carrier protein] reductase: I6L56_06810; fatty acid synthase, bacteria type: I6L56_11760.
19) (3R)-3-Hydroxydodecanoyl-[acyl-carrier protein] => trans-Dodec-2-enoyl-[acp]. (3R)-3-Hydroxydodecanoyl-[acyl-carrier protein] <=> trans-Dodec-2-enoyl-[acp] + H2O (R04965, EC 2.3.1.-). Catalysed by fatty acid synthase, bacteria type: I6L56_11760.
20) trans-Dodec-2-enoyl-[acp] => Dodecanoyl-[acyl-carrier protein]. Dodecanoyl-[acyl-carrier protein] + NAD+ <=> trans-Dodec-2-enoyl-[acp] + NADH + H+ (R04724, EC 2.3.1.-). Catalysed by fatty acid synthase, bacteria type: I6L56_11760.
21) Dodecanoyl-[acyl-carrier protein] + Malonyl-[acyl-carrier protein] => 3-Oxotetradecanoyl-[acp]. Dodecanoyl-[acyl-carrier protein] + Malonyl-[acyl-carrier protein] <=> 3-Oxotetradecanoyl-[acp] + CO2 + Acyl-carrier protein (R04726, EC 2.3.1.-). Catalysed by fatty acid synthase, bacteria type: I6L56_11760.
22) 3-Oxotetradecanoyl-[acp] => (3R)-3-Hydroxytetradecanoyl-[acyl-carrier protein]. (3R)-3-Hydroxytetradecanoyl-[acyl-carrier protein] + NADP+ <=> 3-Oxotetradecanoyl-[acp] + NADPH + H+ (R04566, EC 1.1.1.100, 2.3.1.-). Catalysed by 3-oxoacyl-[acyl-carrier protein] reductase: I6L56_06810; fatty acid synthase, bacteria type: I6L56_11760.
23) (3R)-3-Hydroxytetradecanoyl-[acyl-carrier protein] => trans-Tetradec-2-enoyl-[acp]. (3R)-3-Hydroxytetradecanoyl-[acyl-carrier protein] <=> trans-Tetradec-2-enoyl-[acp] + H2O (R04568, EC 2.3.1.-). Catalysed by fatty acid synthase, bacteria type: I6L56_11760.
24) trans-Tetradec-2-enoyl-[acp] => Tetradecanoyl-[acp]. Tetradecanoyl-[acp] + NAD+ <=> trans-Tetradec-2-enoyl-[acp] + NADH + H+ (R04966, EC 2.3.1.-). Catalysed by fatty acid synthase, bacteria type: I6L56_11760.
25) Tetradecanoyl-[acp] + Malonyl-[acyl-carrier protein] => 3-Oxohexadecanoyl-[acp]. Tetradecanoyl-[acp] + Malonyl-[acyl-carrier protein] <=> 3-Oxohexadecanoyl-[acp] + CO2 + Acyl-carrier protein (R04968, EC 2.3.1.-). Catalysed by fatty acid synthase, bacteria type: I6L56_11760.
26) 3-Oxohexadecanoyl-[acp] => (3R)-3-Hydroxypalmitoyl-[acyl-carrier protein]. (3R)-3-Hydroxypalmitoyl-[acyl-carrier protein] + NADP+ <=> 3-Oxohexadecanoyl-[acp] + NADPH + H+ (R04543, EC 1.1.1.100, 2.3.1.-). Catalysed by 3-oxoacyl-[acyl-carrier protein] reductase: I6L56_06810; fatty acid synthase, bacteria type: I6L56_11760.
27) (3R)-3-Hydroxypalmitoyl-[acyl-carrier protein] => trans-Hexadec-2-enoyl-[acp]. (3R)-3-Hydroxypalmitoyl-[acyl-carrier protein] <=> trans-Hexadec-2-enoyl-[acp] + H2O (R04544, EC 2.3.1.-). Catalysed by fatty acid synthase, bacteria type: I6L56_11760.
28) trans-Hexadec-2-enoyl-[acp] => Hexadecanoyl-[acp]. Hexadecanoyl-[acp] + NAD+ <=> trans-Hexadec-2-enoyl-[acp] + NADH + H+ (R04969, EC 2.3.1.-). Catalysed by fatty acid synthase, bacteria type: I6L56_11760.

beta-Oxidation (module M00087, partly present)
1) Palmitoyl-CoA => trans-Hexadec-2-enoyl-CoA. Palmitoyl-CoA + FAD <=> trans-Hexadec-2-enoyl-CoA + FADH2 (R01279, EC 1.3.3.6, 1.3.8.7). Catalysed by acyl-CoA oxidase: I6L56_08750; acyl-CoA dehydrogenase: I6L56_07185.
2) trans-Hexadec-2-enoyl-CoA <=> (S)-3-Hydroxyhexadecanoyl-CoA. (S)-3-Hydroxyhexadecanoyl-CoA <=> trans-Hexadec-2-enoyl-CoA + H2O (R04738, EC 4.2.1.17). Catalysed by enoyl-CoA hydratase: I6L56_06515; 3-hydroxyacyl-CoA dehydrogenase / enoyl-CoA hydratase / 3-hydroxybutyryl-CoA epimerase: I6L56_07860.
3) (S)-3-Hydroxyhexadecanoyl-CoA <=> 3-Oxopalmitoyl-CoA. (S)-3-Hydroxyhexadecanoyl-CoA + NAD+ <=> 3-Oxopalmitoyl-CoA + NADH + H+ (R04737, EC 1.1.1.35). Catalysed by 3-hydroxyacyl-CoA dehydrogenase / enoyl-CoA hydratase / 3-hydroxybutyryl-CoA epimerase: I6L56_07860.
4) 3-Oxopalmitoyl-CoA <=> Tetradecanoyl-CoA + Acetyl-CoA. Reaction R03991. No gene is listed for this step.
5) Tetradecanoyl-CoA => trans-Tetradec-2-enoyl-CoA. Tetradecanoyl-CoA + FAD <=> trans-Tetradec-2-enoyl-CoA + FADH2 (R03990, EC 1.3.3.6, 1.3.8.7). Catalysed by acyl-CoA oxidase: I6L56_08750; acyl-CoA dehydrogenase: I6L56_07185.
6) trans-Tetradec-2-enoyl-CoA <=> (S)-3-Hydroxytetradecanoyl-CoA. (S)-3-Hydroxytetradecanoyl-CoA <=> trans-Tetradec-2-enoyl-CoA + H2O (R04740, EC 4.2.1.17). Catalysed by enoyl-CoA hydratase: I6L56_06515; 3-hydroxyacyl-CoA dehydrogenase / enoyl-CoA hydratase / 3-hydroxybutyryl-CoA epimerase: I6L56_07860.
7) (S)-3-Hydroxytetradecanoyl-CoA <=> 3-Oxotetradecanoyl-CoA. (S)-3-Hydroxytetradecanoyl-CoA + NAD+ <=> 3-Oxotetradecanoyl-CoA + NADH (R04739, EC 1.1.1.35). Catalysed by 3-hydroxyacyl-CoA dehydrogenase / enoyl-CoA hydratase / 3-hydroxybutyryl-CoA epimerase: I6L56_07860.
8) 3-Oxotetradecanoyl-CoA <=> Lauroyl-CoA + Acetyl-CoA. Reaction R03858. No gene is listed for this step.
9) Lauroyl-CoA => 2-trans-Dodecenoyl-CoA. Lauroyl-CoA + FAD <=> 2-trans-Dodecenoyl-CoA + FADH2 (R03857, EC 1.3.3.6, 1.3.8.7). Catalysed by acyl-CoA oxidase: I6L56_08750; acyl-CoA dehydrogenase: I6L56_07185.
10) 2-trans-Dodecenoyl-CoA <=> (S)-3-Hydroxydodecanoyl-CoA. (S)-3-Hydroxydodecanoyl-CoA <=> 2-trans-Dodecenoyl-CoA + H2O (R04170, EC 4.2.1.17). Catalysed by enoyl-CoA hydratase: I6L56_06515; 3-hydroxyacyl-CoA dehydrogenase / enoyl-CoA hydratase / 3-hydroxybutyryl-CoA epimerase: I6L56_07860.
11) (S)-3-Hydroxydodecanoyl-CoA <=> 3-Oxododecanoyl-CoA. (S)-3-Hydroxydodecanoyl-CoA + NAD+ <=> 3-Oxododecanoyl-CoA + NADH + H+ (R04741, EC 1.1.1.35). Catalysed by 3-hydroxyacyl-CoA dehydrogenase / enoyl-CoA hydratase / 3-hydroxybutyryl-CoA epimerase: I6L56_07860.
12) 3-Oxododecanoyl-CoA <=> Decanoyl-CoA + Acetyl-CoA. Reaction R04742. No gene is listed for this step.
13) Decanoyl-CoA => trans-Dec-2-enoyl-CoA. Decanoyl-CoA + FAD <=> trans-Dec-2-enoyl-CoA + FADH2 (R04754, EC 1.3.3.6, 1.3.8.7). Catalysed by acyl-CoA oxidase: I6L56_08750; acyl-CoA dehydrogenase: I6L56_07185.
14) trans-Dec-2-enoyl-CoA <=> (S)-Hydroxydecanoyl-CoA. (S)-Hydroxydecanoyl-CoA <=> trans-Dec-2-enoyl-CoA + H2O (R04744, EC 4.2.1.17). Catalysed by enoyl-CoA hydratase: I6L56_06515; 3-hydroxyacyl-CoA dehydrogenase / enoyl-CoA hydratase / 3-hydroxybutyryl-CoA epimerase: I6L56_07860.
15) (S)-Hydroxydecanoyl-CoA <=> 3-Oxodecanoyl-CoA. Reaction R04743. No gene is listed for this step.
16) 3-Oxodecanoyl-CoA <=> Octanoyl-CoA + Acetyl-CoA. Reaction R03778. No gene is listed for this step.
17) Octanoyl-CoA => trans-Oct-2-enoyl-CoA. Octanoyl-CoA + FAD <=> trans-Oct-2-enoyl-CoA + FADH2 (R03777, EC 1.3.3.6, 1.3.8.7). Catalysed by acyl-CoA oxidase: I6L56_08750; acyl-CoA dehydrogenase: I6L56_07185.
18) trans-Oct-2-enoyl-CoA <=> (S)-3-Hydroxyoctanoyl-CoA. (S)-3-Hydroxyoctanoyl-CoA <=> trans-Oct-2-enoyl-CoA + H2O (R04746, EC 4.2.1.17). Catalysed by enoyl-CoA hydratase: I6L56_06515; 3-hydroxyacyl-CoA dehydrogenase / enoyl-CoA hydratase / 3-hydroxybutyryl-CoA epimerase: I6L56_07860.
19) (S)-3-Hydroxyoctanoyl-CoA <=> 3-Oxooctanoyl-CoA. (S)-3-Hydroxyoctanoyl-CoA + NAD+ <=> 3-Oxooctanoyl-CoA + NADH + H+ (R04745, EC 1.1.1.35). Catalysed by 3-hydroxyacyl-CoA dehydrogenase / enoyl-CoA hydratase / 3-hydroxybutyryl-CoA epimerase: I6L56_07860.
20) 3-Oxooctanoyl-CoA <=> Hexanoyl-CoA + Acetyl-CoA. Reaction R04747. No gene is listed for this step.
21) Hexanoyl-CoA => trans-Hex-2-enoyl-CoA. Hexanoyl-CoA + FAD <=> trans-Hex-2-enoyl-CoA + FADH2 (R04751, EC 1.3.3.6, 1.3.8.7). Catalysed by acyl-CoA oxidase: I6L56_08750; acyl-CoA dehydrogenase: I6L56_07185.
22) trans-Hex-2-enoyl-CoA <=> (S)-Hydroxyhexanoyl-CoA. (S)-Hydroxyhexanoyl-CoA <=> trans-Hex-2-enoyl-CoA + H2O (R04749, EC 4.2.1.17). Catalysed by enoyl-CoA hydratase: I6L56_06515; 3-hydroxyacyl-CoA dehydrogenase / enoyl-CoA hydratase / 3-hydroxybutyryl-CoA epimerase: I6L56_07860.
23) (S)-Hydroxyhexanoyl-CoA <=> 3-Oxohexanoyl-CoA. (S)-Hydroxyhexanoyl-CoA + NAD+ <=> 3-Oxohexanoyl-CoA + NADH + H+ (R04748, EC 1.1.1.35). Catalysed by 3-hydroxyacyl-CoA dehydrogenase / enoyl-CoA hydratase / 3-hydroxybutyryl-CoA epimerase: I6L56_07860.
24) 3-Oxohexanoyl-CoA <=> Butanoyl-CoA + Acetyl-CoA. Acetyl-CoA + Butanoyl-CoA <=> CoA + 3-Oxohexanoyl-CoA (R01177, EC 2.3.1.9). Catalysed by acetyl-CoA C-acetyltransferase: I6L56_06805, I6L56_07855, I6L56_10920.
25) Butanoyl-CoA <=> Crotonoyl-CoA. Butanoyl-CoA + FAD <=> FADH2 + Crotonoyl-CoA (R01175, EC 1.3.3.6, 1.3.8.7). Catalysed by acyl-CoA oxidase: I6L56_08750; acyl-CoA dehydrogenase: I6L56_07185.
26) Crotonoyl-CoA <=> (S)-3-Hydroxybutanoyl-CoA. (S)-3-Hydroxybutanoyl-CoA <=> Crotonoyl-CoA + H2O (R03026, EC 4.2.1.17). Catalysed by enoyl-CoA hydratase: I6L56_06515; 3-hydroxyacyl-CoA dehydrogenase / enoyl-CoA hydratase / 3-hydroxybutyryl-CoA epimerase: I6L56_07860.
27) (S)-3-Hydroxybutanoyl-CoA <=> Acetoacetyl-CoA. (S)-3-Hydroxybutanoyl-CoA + NAD+ <=> Acetoacetyl-CoA + NADH + H+ (R01975, EC 1.1.1.35). Catalysed by 3-hydroxyacyl-CoA dehydrogenase / enoyl-CoA hydratase / 3-hydroxybutyryl-CoA epimerase: I6L56_07860.
28) Acetoacetyl-CoA <=> Acetyl-CoA. 2 Acetyl-CoA <=> CoA + Acetoacetyl-CoA (R00238, EC 2.3.1.9). Catalysed by acetyl-CoA C-acetyltransferase: I6L56_06805, I6L56_07855, I6L56_10920.

Fatty acid biosynthesis, initiation (module M00082, partly present)
1) Acetyl-CoA => Malonyl-CoA. ATP + Acetyl-CoA + HCO3- <=> ADP + Orthophosphate + Malonyl-CoA (R00742, EC 6.4.1.2). Catalysed by acetyl-CoA/propionyl-CoA/long-chain acyl-CoA carboxylase, biotin carboxylase, biotin carboxyl carrier protein: I6L56_06230.
2) Malonyl-CoA => Malonyl-[acyl-carrier protein]. Malonyl-CoA + Acyl-carrier protein <=> CoA + Malonyl-[acyl-carrier protein] (R01626, EC 2.3.1.-). Catalysed by fatty acid synthase, bacteria type: I6L56_11760.
3) From the substrate of step 1: Acetyl-CoA => Acetyl-[acyl-carrier protein]. Acetyl-CoA + Acyl-carrier protein <=> CoA + Acetyl-[acyl-carrier protein] (R01624, EC 2.3.1.-). Catalysed by fatty acid synthase, bacteria type: I6L56_11760.
4) Acetyl-[acyl-carrier protein] + Malonyl-[acyl-carrier protein] => Acetoacetyl-[acp]. Reaction R04355 (I6L56_11760), as in step 1 of module M00083.

Further reactions
* (6Z,9Z,12Z,15Z,18Z,21Z)-Tetracosahexaenoyl-CoA => (2E,6Z,9Z,12Z,15Z,18Z,21Z)-Tetracosaheptaenoyl-CoA. (6Z,9Z,12Z,15Z,18Z,21Z)-Tetracosahexaenoyl-CoA + Oxygen <=> (2E,6Z,9Z,12Z,15Z,18Z,21Z)-Tetracosaheptaenoyl-CoA + Hydrogen peroxide (R07934, EC 1.3.3.6). Catalysed by acyl-CoA oxidase: I6L56_08750.
* (6Z,9Z,12Z,15Z,18Z)-Tetracosapentaenoyl-CoA => (2E,6Z,9Z,12Z,15Z,18Z)-Tetracosahexaenoyl-CoA. (6Z,9Z,12Z,15Z,18Z)-Tetracosapentaenoyl-CoA + Oxygen <=> (2E,6Z,9Z,12Z,15Z,18Z)-Tetracosahexaenoyl-CoA + Hydrogen peroxide (R07950, EC 1.3.3.6). Catalysed by acyl-CoA oxidase: I6L56_08750.
* Hexadecanoic acid => Palmitoyl-CoA. ATP + Hexadecanoic acid + CoA <=> AMP + Palmitoyl-CoA + Diphosphate (R01280, EC 6.2.1.3). Catalysed by long-chain-fatty-acid---CoA ligase: I6L56_04730, I6L56_09640, I6L56_10875.
* Hexadecanoyl-[acp] => 3-Oxostearoyl-[acp]. Hexadecanoyl-[acp] + Malonyl-[acyl-carrier protein] <=> 3-Oxostearoyl-[acp] + Acyl-carrier protein + CO2 (R07762, EC 2.3.1.-). Catalysed by fatty acid synthase, bacteria type: I6L56_11760.
* 3-Oxostearoyl-[acp] => (3R)-3-Hydroxyoctadecanoyl-[acyl-carrier protein]. 3-Oxostearoyl-[acp] + NADPH + H+ <=> (3R)-3-Hydroxyoctadecanoyl-[acyl-carrier protein] + NADP+ (R07763, EC 1.1.1.100, 2.3.1.-). Catalysed by 3-oxoacyl-[acyl-carrier protein] reductase: I6L56_06810; fatty acid synthase, bacteria type: I6L56_11760.
* (3R)-3-Hydroxyoctadecanoyl-[acyl-carrier protein] => (2E)-Octadecenoyl-[acp]. (3R)-3-Hydroxyoctadecanoyl-[acyl-carrier protein] <=> (2E)-Octadecenoyl-[acp] + H2O (R07764, EC 2.3.1.-). Catalysed by fatty acid synthase, bacteria type: I6L56_11760.
* (2E)-Octadecenoyl-[acp] => Octadecanoyl-[acyl-carrier protein]. (2E)-Octadecenoyl-[acp] + NADH + H+ <=> Octadecanoyl-[acyl-carrier protein] + NAD+ (R07765, EC 2.3.1.-). Catalysed by fatty acid synthase, bacteria type: I6L56_11760.
* Hexadecanoyl-[acp] => Palmitoyl-CoA. Hexadecanoyl-[acp] + CoA <=> Palmitoyl-CoA + Acyl-carrier protein (R10700, EC 2.3.1.-). Catalysed by fatty acid synthase, bacteria type: I6L56_11760.
* Links Stearoyl-CoA and Oleoyl-CoA. Stearoyl-CoA + NADPH + H+ + Oxygen <=> Oleoyl-CoA + NADP+ + 2 H2O (R12048, EC 1.14.19.-). Catalysed by NADPH-dependent stearoyl-CoA 9-desaturase: I6L56_11065; stearoyl-CoA 9-desaturase NADPH oxidoreductase: I6L56_11060.

Modules complete in this genome
* beta-Oxidation, acyl-CoA synthesis (M00086)
* Fatty acid biosynthesis, elongation (M00083)
